One subsystem of AGORA2 Escherichia coli PA35, a genome-scale metabolic model of Escherichia coli PA35, version 2.01: 77 reactions and 47 genes.

- 2,3-cyclic UMP(1-) + Water → 3-UMP(2-) + proton in the cytosol. 2,3-Cyclic UMP 3-nucleotidohydrolase (EC 3.1.4.16), encoded by BC24_RS23295.
- 2,3-Cyclic CMP + Water → 3-cmp + proton in the cytosol. 2,3-Cyclic CMP 3-nucleotidohydrolase (EC 3.1.4.16), encoded by BC24_RS23295.
- 2,3-Cyclic AMP + Water → 3-AMP(2-) + proton in the cytosol. 2,3-Cyclic AMP 3-nucleotidohydrolase (EC 3.1.4.16), encoded by BC24_RS23295.
- 2,3-Cyclic GMP + Water → 3-GMP + proton in the cytosol. 2,3-Cyclic GMP 3-nucleotidohydrolase (EC 3.1.4.16), encoded by BC24_RS23295.
- AMP + ATP ⇌ 2 ADP in the cytosol. Adenylate Kinase (EC 2.7.4.3), encoded by 1051352.3.981_17.peg.
- AMP + triphosphate(5-) ⇌ ADP + Diphosphate in the cytosol. adenylate kinase (Inorganic triphosphate) (EC 2.7.4.3), encoded by BC24_RS20065.
- AMP + GTP ⇌ ADP + GDP in the cytosol. Adentylate Kinase (GTP) (EC 2.7.4.10, 2.7.4.4), encoded by 1051352.3.981_17.peg.
- ATP → 3,5-cyclic AMP(1-) + Diphosphate in the cytosol. Adenylate Cyclase (EC 4.6.1.1), encoded by (BC24_RS02245 or BC24_RS05920) or (BC24_RS02245 or BC24_RS05920).
- ADPribose + Water → AMP + 2 proton + alpha-D-Ribose 5-phosphate in the cytosol. ADPribose Diphosphatase (EC 3.6.1.13), encoded by BC24_RS05990.
- AMP + Water → Adenine + alpha-D-Ribose 5-phosphate in the cytosol. AMP nucleosidase (EC 3.2.2.4), encoded by BC24_RS11645.
- Adenine + Water + proton → Hypoxanthine + Ammonium in the cytosol. adenine deaminase (EC 3.5.4.2), encoded by BC24_RS02950.
- Water + Hypoxanthine + Nicotinamide adenine dinucleotide → proton + Nicotinamide adenine dinucleotide - reduced + Xanthine in the cytosol. hypoxanthine dehydrogenase (EC 1.17.1.4), encoded by BC24_RS21045 or BC24_RS06880 or BC24_RS06875 or BC24_RS06870.
- hydrogenphosphate + xanthosine ⇌ alpha-D-Ribose 1-phosphate + Xanthine in the cytosol. Purine-Nucleoside Phosphorylase (Xanthosine) (EC 2.4.2.-, 2.4.2.1), encoded by BC24_RS22630.
- Adenosine + hydrogenphosphate ⇌ Adenine + alpha-D-Ribose 1-phosphate in the cytosol. Purine-Nucleoside Phosphorylase (Adenosine) (EC 2.4.2.1), encoded by BC24_RS22630.
- P(1),P(4)-bis(5-adenosyl) tetraphosphate(4-) + Water → 2 ADP + 2 proton in the cytosol. Ap4A hydrolase (EC 3.6.1.41), encoded by BC24_RS22305.
- Water + adenosine 3,5-bismonophosphate(4-) → AMP + hydrogenphosphate in the cytosol. 3, 5-Bisphosphate Nucleotidase (EC 3.1.3.7, 3.1.3.97), encoded by BC24_RS23290.
- ATP + Cytidine → ADP + CMP + proton in the cytosol. ATPcytidine 5-Phosphotransferase (EC 2.7.1.213, 2.7.1.48), encoded by BC24_RS11245.
- Cytidine + GTP → CMP + GDP + proton in the cytosol. cytidine kinase (GTP) (EC 2.7.1.213, 2.7.1.48), encoded by BC24_RS11245.
- ATP + CMP ⇌ ADP + CDP in the cytosol. Cytidylate Kinase (CMP) (EC 2.7.4.14, 2.7.4.25), encoded by BC24_RS17865.
- AMP + CTP ⇌ ADP + CDP in the cytosol. adenylate kinase (CTP), encoded by 1051352.3.981_17.peg.
- ATP + CDP ⇌ ADP + CTP in the cytosol. Nucleoside-Diphosphate Kinase (ATP:CDP) (EC 2.7.4.6), encoded by BC24_RS08530.
- CTP + Water + proton → Ammonium + UTP in the cytosol. dCTP deaminase (EC 3.5.4.13), encoded by BC24_RS11250.
- ATP + Ammonium + UTP → ADP + CTP + 2 proton + hydrogenphosphate in the cytosol. CTP Synthase (NH3) (EC 6.3.4.2), encoded by BC24_RS07355.
- CTP + Reduced thioredoxin → dCTP + Water + Oxidized thioredoxin in the cytosol. ribonucleoside-triphosphate reductase (CTP) (EC 1.17.4.2), encoded by BC24_RS23185.
- AMP + dCTP ⇌ ADP + dCDP in the cytosol. adenylate kinase (dCTP), encoded by 1051352.3.981_17.peg.
- ATP + dCMP ⇌ ADP + dCDP in the cytosol. Cytidylate Kinase (dCMP) (EC 2.7.4.13, 2.7.4.14, 2.7.4.25), encoded by BC24_RS17865.
- ATP + dCDP ⇌ ADP + dCTP in the cytosol. Nucleoside-Diphosphate Kinase (ATP:dCDP) (EC 2.7.4.6), encoded by BC24_RS08530.
- dCTP + Water + proton → dUTP + Ammonium in the cytosol. dCTP deaminase (EC 3.5.4.13), encoded by BC24_RS11250.
- AMP + dUTP ⇌ ADP + dUDP in the cytosol. adenylate kinase (dUTP), encoded by 1051352.3.981_17.peg.
- ATP + dUDP ⇌ ADP + dUTP in the cytosol. Nucleoside-Diphosphate Kinase (ATP:dUDP) (EC 2.7.4.6), encoded by BC24_RS08530.
- Cytidine + UTP → CMP + proton + UDP in the cytosol. UTPcytidine 5-phosphotransferase (EC 2.7.1.48), encoded by BC24_RS11245.
- ATP + UDP ⇌ ADP + UTP in the cytosol. Nucleoside-Diphosphate Kinase (ATP:UDP) (EC 2.7.4.6), encoded by 1051352.3.3548_16.peg.
- Reduced thioredoxin + UTP → dUTP + Water + Oxidized thioredoxin in the cytosol. ribonucleoside-triphosphate reductase (UTP) (EC 1.17.4.2), encoded by BC24_RS23185.
- AMP + UTP ⇌ ADP + UDP in the cytosol. Uridine triphosphate:AMP phosphotransferase (EC 2.7.4.10), encoded by 1051352.3.981_17.peg.
- CDP + Reduced thioredoxin → dCDP + Water + Oxidized thioredoxin in the cytosol. Ribonucleoside-Diphosphate Reductase (CDP) (EC 1.17.4.1), encoded by BC24_RS10135 or (BC24_RS07860 and BC24_RS07870 and BC24_RS07865) or BC24_RS10140.
- ATP + dGMP ⇌ ADP + dGDP in the cytosol. Deoxyguanylate Kinase (dGMP:ATP) (EC 2.7.4.12, 2.7.4.13, 2.7.4.8), encoded by BC24_RS03225 or BC24_RS00560.
- AMP + dGTP ⇌ ADP + dGDP in the cytosol. adenylate kinase (dGTP), encoded by 1051352.3.981_17.peg.
- ATP + dGDP ⇌ ADP + dGTP in the cytosol. Nucleoside-Diphosphate Kinase (ATP:dGDP) (EC 2.7.4.6), encoded by BC24_RS08530.
- ATP + Deoxyuridine → ADP + dUMP + proton in the cytosol. Deoxyuridine Kinase (ATP:Deoxyuridine) (EC 2.7.1.145, 2.7.1.21), encoded by BC24_RS15365.
- dUMP + 5,10-Methylenetetrahydrofolate → 7,8-Dihydrofolate + dTMP in the cytosol. Thymidylate Synthase (EC 2.1.1.45), encoded by 1051352.3.3863_20.peg.
- ATP + dTMP → ADP + dTDP in the cytosol. DTMP Kinase (EC 2.7.4.12, 2.7.4.13, 2.7.4.9), encoded by BC24_RS16235.
- AMP + dTTP ⇌ ADP + dTDP in the cytosol. adenylate kinase (dTTP), encoded by 1051352.3.981_17.peg.
- ATP + dTDP ⇌ ADP + dTTP in the cytosol. Nucleoside-Diphosphate Kinase (ATP:dTDP) (EC 2.7.4.6), encoded by BC24_RS08530.
- Deoxyuridine + hydrogenphosphate ⇌ 2-Deoxy-D-ribose 1-phosphate + uracil in the cytosol. Deoxyuridine Phosphorylase (EC 2.4.2.1, 2.4.2.2, 2.4.2.3, 2.4.2.4), encoded by BC24_RS22630.
- Guanosine 3-diphosphate 5-triphosphate + Water → proton + hydrogenphosphate + Guanosine 3,5-bis(diphosphate) in the cytosol. guanosine-5-triphosphate,3-diphosphate diphosphatase (EC 3.6.1.40), encoded by BC24_RS02385.
- Water + Guanosine 3,5-bis(diphosphate) → GDP + Diphosphate in the cytosol. guanosine-3,5-bis(diphosphate) 3-diphosphatase (EC 3.1.7.2), encoded by BC24_RS03215 or BC24_RS07335.
- Water + Inosine → Hypoxanthine + D-ribose in the cytosol. Inosine hydrolase (EC 3.2.2.8), encoded by BC24_RS10450 or BC24_RS22415.
- ATP + GDP ⇌ ADP + GTP in the cytosol. Nucleoside-Diphosphate Kinase (ATP:GDP) (EC 2.7.4.6), encoded by BC24_RS08530.
- dAMP(2-) + Water → 2-deoxyadenosine + hydrogenphosphate in the cytosol. 5-Nucleotidase (dAMP) (EC 3.1.3.5, 3.1.3.89), encoded by BC24_RS20035.
- 2-deoxyadenosine + Water + proton → Deoxyinosine + Ammonium in the cytosol. Deoxyadenosine Deaminase (EC 3.5.4.4), encoded by BC24_RS13475.
- AMP + Water → Adenosine + hydrogenphosphate in the cytosol. 5-Nucleotidase (AMP) (EC 3.1.3.5), encoded by BC24_RS20035.
- dGMP + Water → Deoxyguanosine + hydrogenphosphate in the cytosol. 5-Nucleotidase (dGMP) (EC 3.1.3.5, 3.1.3.89), encoded by BC24_RS20035.
- ADP + Reduced thioredoxin → dADP + Water + Oxidized thioredoxin in the cytosol. Ribonucleoside-Diphosphate Reductase (ADP) (EC 1.17.4.1), encoded by BC24_RS10135 or (BC24_RS07860 and BC24_RS07870 and BC24_RS07865) or BC24_RS10140.
- AMP + dATP ⇌ ADP + dADP in the cytosol. adenylate kinase (dATP), encoded by 1051352.3.981_17.peg.
- dATP + GMP ⇌ dADP + GDP in the cytosol. guanylate kinase (GMPdATP) (EC 2.7.4.8), encoded by BC24_RS00560 or BC24_RS03225.
- ATP + dADP ⇌ ADP + dATP in the cytosol. Nucleoside-Diphosphate Kinase (ATP:dADP) (EC 2.7.4.6), encoded by BC24_RS08530.
- ATP + dAMP(2-) ⇌ ADP + dADP in the cytosol. ATP:AMP Phosphotransferase Ec:2.7.4.11, encoded by BC24_RS20065.
- GDP + Reduced thioredoxin → dGDP + Water + Oxidized thioredoxin in the cytosol. Ribonucleoside-Diphosphate Reductase (GDP) (EC 1.17.4.1), encoded by BC24_RS10135 or (BC24_RS07860 and BC24_RS07865 and BC24_RS07870) or BC24_RS10140.
- Reduced thioredoxin + UDP → dUDP + Water + Oxidized thioredoxin in the cytosol. Ribonucleoside-Diphosphate Reductase (UDP) (EC 1.17.4.1), encoded by BC24_RS10135 or (BC24_RS07860 and BC24_RS07870 and BC24_RS07865) or BC24_RS10140.
- ATP + Reduced thioredoxin → dATP + Water + Oxidized thioredoxin in the cytosol. ribonucleoside-triphosphate reductase (ATP) (EC 1.17.4.2), encoded by BC24_RS23185.
- GTP + Reduced thioredoxin → dGTP + Water + Oxidized thioredoxin in the cytosol. ribonucleoside-triphosphate reductase (GTP) (EC 1.17.4.2), encoded by BC24_RS23185.
- ATP + proton + sulfate → 5-adenylyl sulfate(2-) + Diphosphate in the cytosol. Sulfate Adenylyltransferase (EC 2.7.7.4), encoded by 1051352.3.3779_9.peg or 1051352.3.3780_10.peg.
- 5-adenylyl sulfate(2-) + ATP → ADP + proton + Phosphoadenosine phosphosulfate in the cytosol. Adenylyl-Sulfate Kinase (EC 2.7.1.25), encoded by 1051352.3.3778.peg.
- ATP + Thymidine → ADP + dTMP + proton in the cytosol. Thymidine Kinase (ATP:Thymidine) (EC 2.7.1.145, 2.7.1.21), encoded by BC24_RS15365.
- ATP + UMP ⇌ ADP + UDP in the cytosol. UMP Kinase (EC 2.7.4.14, 2.7.4.22, 2.7.4.4), no gene assigned.
- L-aspartate + GTP + IMP → N6-(1,2-Dicarboxyethyl)-AMP + GDP + 2 proton + hydrogenphosphate in the cytosol. Adenylosuccinate Synthase (EC 6.3.4.4), encoded by 1051352.3.4029.peg.
- Cytidine + ITP(3-) → CMP + proton + IDP(3-) in the cytosol. ITPcytidine 5-phosphotransferase (EC 2.7.4.14), encoded by BC24_RS17865.
- ATP + IDP(3-) ⇌ ADP + ITP(3-) in the cytosol. Nucleoside-Diphosphate Kinase (ATP:IDP) (EC 2.7.4.6), encoded by BC24_RS08530.
- ATP + GMP ⇌ ADP + GDP in the cytosol. Guanylate Kinase (GMP:ATP) (EC 2.7.4.8), encoded by BC24_RS03225 or BC24_RS00560.
- GMP + 2 proton + Nicotinamide adenine dinucleotide phosphate - reduced → IMP + Nicotinamide adenine dinucleotide phosphate + Ammonium in the cytosol. GMP Reductase (EC 1.7.1.7), encoded by 1051352.3.541.peg.
- Water + IMP + Nicotinamide adenine dinucleotide → proton + Nicotinamide adenine dinucleotide - reduced + Xanthosine 5-phosphate in the cytosol. IMP Dehydrogenase (EC 1.1.1.205), encoded by 1051352.3.3537_19.peg.
- ATP + L-glutamine + Water + Xanthosine 5-phosphate → AMP + L-glutamate + GMP + 2 proton + Diphosphate in the cytosol. GMP Synthase (EC 6.3.5.2), encoded by 1051352.3.3538_17.peg.
- GMP + Water → Guanosine + hydrogenphosphate in the cytosol. 5-Nucleotidase (GMP) (EC 3.1.3.5), encoded by BC24_RS20035.
- Guanosine + Water → Guanine + D-ribose in the cytosol. Guanosine ribohydrolase (EC 3.2.2.1), encoded by BC24_RS10450 or BC24_RS22415.
- ATP + Guanosine → ADP + GMP + proton in the cytosol. guanosine kinase (EC 2.7.1.73), encoded by BC24_RS20050.
- Water + Xanthosine 5-phosphate → hydrogenphosphate + xanthosine in the cytosol. 5-Nucleotidase (XMP) (EC 3.1.3.5), encoded by BC24_RS20035.
- Water + xanthosine → D-ribose + Xanthine in the cytosol. Xanthosine hydrolase (EC 3.2.2.8), encoded by BC24_RS10450 or BC24_RS22415.

Subsystem: Nucleotide interconversion